33945.8 (emmamglass/ProbioticsAndWomensHealth): Pantothenate and CoA biosynthesis
Organism: Enterococcus avium
14 reactions and 16 genes.
The model file names no subsystems; reactions are grouped by the subsystem or pathway that their identifiers have in BiGG, VMH, KEGG or MetaCyc, so a group may be only a fragment of its pathway.
Gene identifiers with a prefix, such as eav:EH197_16350, appear to be sequence matches in KEGG and can belong to other species.

1. Acetolactate Synthase (rxn33164_c), EC 2.2.1.6
   2 Pyruvate + H+ => ALCTT + CO2  (cytosol)
   Genes: eav:EH197_16350 or eav:EH197_17220 or eav:EH197_13900 or eav:EH197_16355 or eav:EH197_13905

2. 2,3-Dihydroxy-3-Methylbutanoate:Nadp+ Oxidoreductase (Isomerizing) (rxn33637_c), EC 1.1.1.86
   NADPH + H+ + ALCTT <=> NADP + 2,3-Dihydroxy-isovalerate  (cytosol)
   Genes: eav:EH197_16345

3. 2,3-Dihydroxy-3-methylbutanoate hydro-lyase (rxn32553_c), EC 4.2.1.9
   2,3-Dihydroxy-isovalerate => H2O + 3-Methyl-2-oxobutanoate  (cytosol)
   Genes: eav:EH197_16360

4. 3-CH3-2-OXOBUTANOATE-OH-CH3-XFER-RXN (rxn30578_c), EC 2.1.2.11
   H2O + 3-Methyl-2-oxobutanoate + 5-10-Methylenetetrahydrofolate <=> Tetrahydrofolate + 2-Dehydropantoate  (cytosol)
   Genes: efa:EF1860 or eav:EH197_01920

5. (R)-Pantoate:NADP+ 2-oxidoreductase (rxn37906_c), EC 1.1.1.169
   Pantoate + NADP <=> 2-Dehydropantoate + NADPH + H+  (cytosol)
   Genes: eav:EH197_12095

6. ATP:pantothenate 4'-phosphotransferase (rxn02128_c), EC 2.7.1.33, 2.7.1.34
   Pantetheine + ATP <=> Phosphopantetheine + ADP + H+  (cytosol)
   Genes: eav:EH197_22945

7. Pantetheine-Phosphate Adenylyltransferase (rxn32643_c), EC 2.7.7.3
   ATP + Phosphopantetheine => PPi + Dephospho-CoA  (cytosol)
   Genes: eav:EH197_15740

8. Dephospho-Coa Kinase (rxn33067_c), EC 2.7.1.24
   ATP + Dephospho-CoA => ADP + CoA + H+  (cytosol)
   Genes: eav:EH197_16035

9. ATP:pantothenate 4'-phosphotransferase (rxn03047_c), EC 2.7.1.33
   N-Pantothenoylcysteine + ATP <=> ADP + H+ + (R)-4'-Phosphopantothenoyl-L-cysteine  (cytosol)
   Genes: eav:EH197_22945

10. N-[(R)-4'-Phosphopantothenoyl]-L-cysteine carboxy-lyase (rxn02341_c), EC 4.1.1.36
   (R)-4'-Phosphopantothenoyl-L-cysteine + H+ => CO2 + Phosphopantetheine  (cytosol)
   Genes: eav:EH197_12290

11. CoA:apo-[acyl-carrier-protein] pantetheinephosphotransferase (rxn06023_c), EC 2.7.8.-, 2.7.8.7
   apo-ACP + CoA <=> Adenosine 3-5-bisphosphate + ACP  (cytosol)
   Genes: eav:EH197_08130

12. ATP:pantothenate 4-phosphotransferase (R03018_c)
   H2O [cytosol] + ATP [cytosol] + PAN [extracellular] => ADP [cytosol] + Phosphate [cytosol] + H+ [cytosol] + PAN [cytosol]

13. ATP:pantothenate 4'-phosphotransferase (rxn12510_c), EC 2.7.1.33
   ATP + PAN <=> ADP + H+ + 4-phosphopantothenate  (cytosol)
   Genes: eav:EH197_22945

14. (R)-4'-Phosphopantothenate:L-Cysteine Ligase (rxn09177_c), EC 6.3.2.5
   4-phosphopantothenate + L-Cysteine + CTP => (R)-4'-Phosphopantothenoyl-L-cysteine + PPi + CMP + 2 H+  (cytosol)
   Genes: eav:EH197_12295